A KEGG organism pathway
Organism: Yersinia pseudotuberculosis PA3606 (Prokaryotes > Bacteria > Enterobacteria > Yersinia)
The steps and any description are KEGG's general ones. This genome's genes are matched to them by orthology.

Reaction sequence 1:
1. D-Fructose 6-phosphate => D-Glucosamine 6-phosphate. L-Glutamine + D-Fructose 6-phosphate <=> L-Glutamate + D-Glucosamine 6-phosphate (R00768, EC 2.6.1.16). Catalysed by glutamine---fructose-6-phosphate transaminase (isomerizing): glmS (BZ19_3434).
2. D-Glucosamine 6-phosphate => alpha-D-Glucosamine 1-phosphate. alpha-D-Glucosamine 1-phosphate <=> D-Glucosamine 6-phosphate (R02060, EC 5.4.2.10). Catalysed by phosphoglucosamine mutase: glmM (BZ19_3951).
3. alpha-D-Glucosamine 1-phosphate => N-Acetyl-alpha-D-glucosamine 1-phosphate. Acetyl-CoA + alpha-D-Glucosamine 1-phosphate <=> CoA + N-Acetyl-alpha-D-glucosamine 1-phosphate (R05332, EC 2.3.1.157). Catalysed by bifunctional UDP-N-acetylglucosamine pyrophosphorylase / glucosamine-1-phosphate N-acetyltransferase: glmU (BZ19_3435).
4. N-Acetyl-alpha-D-glucosamine 1-phosphate => UDP-N-acetyl-alpha-D-glucosamine. UTP + N-Acetyl-alpha-D-glucosamine 1-phosphate <=> Diphosphate + UDP-N-acetyl-alpha-D-glucosamine (R00416, EC 2.7.7.23). Catalysed by bifunctional UDP-N-acetylglucosamine pyrophosphorylase / glucosamine-1-phosphate N-acetyltransferase: glmU.
5. UDP-N-acetyl-alpha-D-glucosamine => UDP-N-acetyl-3-(1-carboxyvinyl)-D-glucosamine. Phosphoenolpyruvate + UDP-N-acetyl-alpha-D-glucosamine <=> UDP-N-acetyl-3-(1-carboxyvinyl)-D-glucosamine + Orthophosphate (R00660, EC 2.5.1.7). Catalysed by UDP-N-acetylglucosamine 1-carboxyvinyltransferase: murA (BZ19_2972).
6. UDP-N-acetyl-3-(1-carboxyvinyl)-D-glucosamine => UDP-N-acetylmuramate. UDP-N-acetylmuramate + NAD+ <=> UDP-N-acetyl-3-(1-carboxyvinyl)-D-glucosamine + NADH + H+ (R03191, EC 1.3.1.98). Catalysed by UDP-N-acetylmuramate dehydrogenase: murB (BZ19_3737). Alternatively: UDP-N-acetylmuramate + NADP+ <=> UDP-N-acetyl-3-(1-carboxyvinyl)-D-glucosamine + NADPH + H+ (R03192, EC 1.3.1.98). Catalysed by UDP-N-acetylmuramate dehydrogenase: murB.

Reaction sequence 2:
1. Sedoheptulose 7-phosphate <=> D-glycero-beta-D-manno-Heptose 7-phosphate (R05645, EC 5.3.1.28). Catalysed by D-sedoheptulose 7-phosphate isomerase: gmhA (BZ19_242).
2. D-glycero-beta-D-manno-Heptose 7-phosphate => D-glycero-beta-D-manno-Heptose 1,7-bisphosphate. ATP + D-glycero-beta-D-manno-Heptose 7-phosphate <=> ADP + D-glycero-beta-D-manno-Heptose 1,7-bisphosphate (R05646, EC 2.7.1.167). Catalysed by D-beta-D-heptose 7-phosphate kinase / D-beta-D-heptose 1-phosphate adenosyltransferase: rfaE1 (BZ19_2819).
3. D-glycero-beta-D-manno-Heptose 1,7-bisphosphate => D-glycero-beta-D-manno-Heptose 1-phosphate. D-glycero-beta-D-manno-Heptose 1,7-bisphosphate + H2O <=> D-glycero-beta-D-manno-Heptose 1-phosphate + Orthophosphate (R05647, EC 3.1.3.82). Catalysed by D-glycero-D-manno-heptose 1,7-bisphosphate phosphatase: gmhB (BZ19_2350).
4. D-glycero-beta-D-manno-Heptose 1-phosphate => ADP-D-glycero-beta-D-manno-heptose. ATP + D-glycero-beta-D-manno-Heptose 1-phosphate <=> Diphosphate + ADP-D-glycero-beta-D-manno-heptose (R05644, EC 2.7.7.70). Catalysed by D-beta-D-heptose 7-phosphate kinase / D-beta-D-heptose 1-phosphate adenosyltransferase: rfaE1.
5. ADP-D-glycero-beta-D-manno-heptose <=> ADP-L-glycero-beta-D-manno-heptose (R05176, EC 5.1.3.20). Catalysed by ADP-L-glycero-D-manno-heptose 6-epimerase: rfaD (BZ19_3517).

Reaction sequence 3:
1. D-Ribulose 5-phosphate => D-Arabinose 5-phosphate. D-Arabinose 5-phosphate <=> D-Ribulose 5-phosphate (R01530, EC 5.3.1.13). Catalysed by arabinose-5-phosphate isomerase: BZ19_2980.
2. D-Arabinose 5-phosphate => 3-Deoxy-D-manno-octulosonate 8-phosphate. 3-Deoxy-D-manno-octulosonate 8-phosphate + Orthophosphate <=> Phosphoenolpyruvate + D-Arabinose 5-phosphate + H2O (R03254, EC 2.5.1.55). Catalysed by 2-dehydro-3-deoxyphosphooctonate aldolase (KDO 8-P synthase): kdsA (BZ19_1362).
3. 3-Deoxy-D-manno-octulosonate 8-phosphate => 3-Deoxy-D-manno-octulosonate. 3-Deoxy-D-manno-octulosonate 8-phosphate + H2O <=> 3-Deoxy-D-manno-octulosonate + Orthophosphate (R03350, EC 3.1.3.45). Catalysed by 3-deoxy-D-manno-octulosonate 8-phosphate phosphatase (KDO 8-P phosphatase): kdsC (BZ19_2981).
4. 3-Deoxy-D-manno-octulosonate => CMP-3-deoxy-D-manno-octulosonate. CTP + 3-Deoxy-D-manno-octulosonate <=> Diphosphate + CMP-3-deoxy-D-manno-octulosonate (R03351, EC 2.7.7.38). Catalysed by 3-deoxy-manno-octulosonate cytidylyltransferase (CMP-KDO synthetase): kdsB (BZ19_835).

Reaction sequence 4:
1. UDP-glucose => UDP-glucuronate. UDP-glucose + H2O + 2 NAD+ <=> UDP-glucuronate + 2 NADH + 2 H+ (R00286, EC 1.1.1.22). Catalysed by UDPglucose 6-dehydrogenase: BZ19_1458.
2. UDP-glucuronate => UDP-L-Ara4O. UDP-glucuronate + NAD+ <=> UDP-L-Ara4O + CO2 + NADH + H+ (R07658, EC 1.1.1.305). Catalysed by UDP-4-amino-4-deoxy-L-arabinose formyltransferase / UDP-glucuronic acid dehydrogenase (UDP-4-keto-hexauronic acid decarboxylating): BZ19_1693.
3. UDP-L-Ara4O => UDP-L-Ara4N. UDP-L-Ara4O + L-Glutamate <=> UDP-L-Ara4N + 2-Oxoglutarate (R07659, EC 2.6.1.87). Catalysed by UDP-4-amino-4-deoxy-L-arabinose-oxoglutarate aminotransferase: BZ19_1695.
4. UDP-L-Ara4N => UDP-L-Ara4FN. 10-Formyltetrahydrofolate + UDP-L-Ara4N <=> Tetrahydrofolate + UDP-L-Ara4FN (R07660, EC 2.1.2.13). Catalysed by UDP-4-amino-4-deoxy-L-arabinose formyltransferase / UDP-glucuronic acid dehydrogenase (UDP-4-keto-hexauronic acid decarboxylating): BZ19_1693.
5. UDP-L-Ara4FN => Undecaprenyl phosphate alpha-L-Ara4FN. UDP-L-Ara4FN + di-trans,poly-cis-Undecaprenyl phosphate <=> Undecaprenyl phosphate alpha-L-Ara4FN + UDP (R07661, EC 2.4.2.53). Catalysed by undecaprenyl-phosphate 4-deoxy-4-formamido-L-arabinose transferase: arnC (BZ19_1694).
6. Undecaprenyl phosphate alpha-L-Ara4FN => Undecaprenyl phosphate alpha-L-Ara4N. Undecaprenyl phosphate alpha-L-Ara4FN + H2O <=> Undecaprenyl phosphate alpha-L-Ara4N + Formate (R07662, EC 3.5.1.-). Catalysed by undecaprenyl phosphate-alpha-L-ara4FN deformylase: BZ19_1692.

Reaction sequence 5:
1. D-Glucose 1-phosphate => dTDP-glucose. dTTP + D-Glucose 1-phosphate <=> Diphosphate + dTDP-glucose (R02328, EC 2.7.7.24). Catalysed by glucose-1-phosphate thymidylyltransferase: rfbA (BZ19_3631).
2. dTDP-glucose => dTDP-4-oxo-6-deoxy-D-glucose. dTDP-glucose <=> dTDP-4-oxo-6-deoxy-D-glucose + H2O (R06513, EC 4.2.1.46). Catalysed by dTDP-glucose 4,6-dehydratase: rfbB (BZ19_3630).
3. dTDP-4-oxo-6-deoxy-D-glucose => dTDP-4-amino-4,6-dideoxy-D-galactose. dTDP-4-amino-4,6-dideoxy-D-galactose + 2-Oxoglutarate <=> dTDP-4-oxo-6-deoxy-D-glucose + L-Glutamate (R04438, EC 2.6.1.59). Catalysed by dTDP-4-amino-4,6-dideoxygalactose transaminase: wecE (BZ19_3633).
4. dTDP-4-amino-4,6-dideoxy-D-galactose => dTDP-4-acetamido-4,6-dideoxy-alpha-D-galactose. Acetyl-CoA + dTDP-4-amino-4,6-dideoxy-D-galactose <=> CoA + dTDP-4-acetamido-4,6-dideoxy-alpha-D-galactose (R10142, EC 2.3.1.210). Catalysed by dTDP-4-amino-4,6-dideoxy-D-galactose acyltransferase: wecD (BZ19_3632).

Reaction sequence 6:
1. alpha-D-Glucose => alpha-D-Glucose 6-phosphate. ATP + alpha-D-Glucose <=> ADP + alpha-D-Glucose 6-phosphate (R01786, EC 2.7.1.2). Catalysed by glucokinase: glk (BZ19_2065).
2. alpha-D-Glucose 6-phosphate => D-Glucose 1-phosphate. D-Glucose 1-phosphate <=> alpha-D-Glucose 6-phosphate (R00959, EC 5.4.2.2). Catalysed by phosphoglucomutase: pgm (BZ19_2294).
3. D-Glucose 1-phosphate => UDP-glucose. UTP + D-Glucose 1-phosphate <=> Diphosphate + UDP-glucose (R00289, EC 2.7.7.9). Catalysed by UTP--glucose-1-phosphate uridylyltransferase: galU (BZ19_989), galU (BZ19_990).

Reaction sequence 7:
1. D-Fructose 6-phosphate <=> D-Mannose 6-phosphate. D-Mannose 6-phosphate <=> D-Fructose 6-phosphate (R00772, EC 5.3.1.8). Catalysed by mannose-6-phosphate isomerase: manA (BZ19_1542).
2. D-Mannose 6-phosphate <=> D-Mannose 1-phosphate (R01818, EC 5.4.2.8). Catalysed by phosphomannomutase: BZ19_1882, BZ19_370.
3. D-Mannose 1-phosphate => GDP-mannose. GTP + D-Mannose 1-phosphate <=> Diphosphate + GDP-mannose (R00885, EC 2.7.7.13). Catalysed by mannose-1-phosphate guanylyltransferase: BZ19_368.

Reaction sequence 8:
1. alpha-D-Galactose => alpha-D-Galactose 1-phosphate. ATP + alpha-D-Galactose <=> ADP + alpha-D-Galactose 1-phosphate (R01092, EC 2.7.1.6). Catalysed by galactokinase: galK (BZ19_565).
2. alpha-D-Galactose 1-phosphate => UDP-alpha-D-galactose. UDP-glucose + alpha-D-Galactose 1-phosphate <=> D-Glucose 1-phosphate + UDP-alpha-D-galactose (R00955, EC 2.7.7.12). Catalysed by UDPglucose--hexose-1-phosphate uridylyltransferase: galT (BZ19_566).

Reaction sequence 9:
1. GDP-mannose => GDP-4-dehydro-6-deoxy-D-mannose. GDP-mannose <=> GDP-4-dehydro-6-deoxy-D-mannose + H2O (R00888, EC 4.2.1.47). Catalysed by GDPmannose 4,6-dehydratase: gmd (BZ19_366).
2. GDP-4-dehydro-6-deoxy-D-mannose => GDP-L-fucose. GDP-L-fucose + NADP+ <=> GDP-4-dehydro-6-deoxy-D-mannose + NADPH + H+ (R05692, EC 1.1.1.271). Catalysed by GDP-L-fucose synthase: fcl (BZ19_367).

Reaction sequence 10:
1. UDP-N-acetyl-alpha-D-glucosamine <=> UDP-N-acetyl-D-mannosamine (R00420, EC 5.1.3.14). Catalysed by UDP-N-acetylglucosamine 2-epimerase (non-hydrolysing): BZ19_3628.
2. UDP-N-acetyl-D-mannosamine => UDP-N-acetyl-D-mannosaminouronate. UDP-N-acetyl-D-mannosamine + 2 NAD+ + H2O <=> UDP-N-acetyl-D-mannosaminouronate + 2 NADH + 2 H+ (R03317, EC 1.1.1.336). Catalysed by UDP-N-acetyl-D-mannosaminuronic acid dehydrogenase: BZ19_3629.

Reaction sequence 11 (genes listed for only part of it):
1. D-Glucose 1-phosphate => CDP-glucose. CTP + D-Glucose 1-phosphate <=> Diphosphate + CDP-glucose (R00956, EC 2.7.7.33). Catalysed by glucose-1-phosphate cytidylyltransferase: rfbF (BZ19_356).
2. CDP-glucose => CDP-4-dehydro-6-deoxy-D-glucose. CDP-glucose <=> CDP-4-dehydro-6-deoxy-D-glucose + H2O (R02426, EC 4.2.1.45). Catalysed by CDP-glucose 4,6-dehydratase: rfbG (BZ19_357).
3. CDP-4-dehydro-6-deoxy-D-glucose => CDP-4-dehydro-3,6-dideoxy-D-glucose. CDP-4-dehydro-3,6-dideoxy-D-glucose + NAD+ + H2O <=> CDP-4-dehydro-6-deoxy-D-glucose + NADH + H+ (R03391, EC 1.17.1.1). Catalysed by CDP-4-dehydro-6-deoxyglucose reductase, E3: ascD (BZ19_355); CDP-4-dehydro-6-deoxyglucose reductase, E1: ddhC (BZ19_358). Alternatively: CDP-4-dehydro-3,6-dideoxy-D-glucose + NADP+ + H2O <=> CDP-4-dehydro-6-deoxy-D-glucose + NADPH + H+ (R03392, EC 1.17.1.1). Catalysed by CDP-4-dehydro-6-deoxyglucose reductase, E3: ascD; CDP-4-dehydro-6-deoxyglucose reductase, E1: ddhC.
4. CDP-4-dehydro-3,6-dideoxy-D-glucose => CDP-3,6-dideoxy-D-glucose. CDP-3,6-dideoxy-D-glucose + NADP+ <=> CDP-4-dehydro-3,6-dideoxy-D-glucose + NADPH + H+ (R04265, EC 1.1.1.342). Catalysed by CDP-paratose synthetase: BZ19_359.
5. CDP-3,6-dideoxy-D-glucose => CDP-3,6-dideoxy-D-mannose. Reaction R04266. No gene is listed for this step.

Reaction sequence 12 (genes listed for only part of it):
1. Sedoheptulose 7-phosphate <=> D-glycero-alpha-D-manno-Heptose 7-phosphate (R09769, EC 5.3.1.28). Catalysed by D-sedoheptulose 7-phosphate isomerase: gmhA.
2. D-glycero-alpha-D-manno-Heptose 7-phosphate => D-glycero-alpha-D-manno-Heptose 1,7-bisphosphate. Reaction R09770. No gene is listed for this step.
3. D-glycero-alpha-D-manno-Heptose 1,7-bisphosphate => D-glycero-alpha-D-manno-Heptose 1-phosphate. D-glycero-alpha-D-manno-Heptose 1,7-bisphosphate + H2O <=> D-glycero-alpha-D-manno-Heptose 1-phosphate + Orthophosphate (R09771, EC 3.1.3.83). Catalysed by D-glycero-D-manno-heptose 1,7-bisphosphate phosphatase: gmhB.
4. D-glycero-alpha-D-manno-Heptose 1-phosphate => GDP-D-glycero-alpha-D-manno-heptose. Reaction R09772. No gene is listed for this step.

Further reactions:
* 1,6-Anhydro-N-acetyl-beta-muramate => N-Acetylmuramic acid 6-phosphate. ATP + 1,6-Anhydro-N-acetyl-beta-muramate + H2O <=> ADP + N-Acetylmuramic acid 6-phosphate (R12755, EC 2.7.1.170). Catalysed by anhydro-N-acetylmuramic acid kinase: BZ19_1645.
* N-Acetyl-D-glucosamine => N-Acetyl-D-glucosamine 6-phosphate. ATP + N-Acetyl-D-glucosamine <=> ADP + N-Acetyl-D-glucosamine 6-phosphate (R01201, EC 2.7.1.59). Catalysed by N-acetylglucosamine kinase: BZ19_1808.
* UDP-glucose <=> UDP-alpha-D-galactose (R00291, EC 5.1.3.2). Catalysed by UDP-glucose 4-epimerase: galE (BZ19_567).
* D-Glucose 1-phosphate => ADP-glucose. ATP + D-Glucose 1-phosphate <=> Diphosphate + ADP-glucose (R00948, EC 2.7.7.27). Catalysed by glucose-1-phosphate adenylyltransferase: glgC (BZ19_3269).
* alpha-D-Glucose 6-phosphate <=> D-Fructose 6-phosphate (R13199, EC 5.3.1.9). Catalysed by glucose-6-phosphate isomerase: pgi (BZ19_3119).
* D-Fructose => D-Fructose 6-phosphate. ATP + D-Fructose <=> ADP + D-Fructose 6-phosphate (R00760, EC 2.7.1.4). Catalysed by fructokinase: BZ19_271.

This pathway is Biosynthesis of nucleotide sugars - Yersinia pseudotuberculosis PA3606.
KEGG pathway ypf01250
Class: Pathway map

Modules complete in this genome:
* CMP-KDO biosynthesis, ribulose-5P => CMP-KDO (M00063)
* ADP-LDmanHep biosynthesis, sedoheptulose-7P => ADP-LDmanHep (M00064)
* UDP-Glc biosynthesis, Glc => UDP-Glc (M00549)
* Und-P-alpha-L-Ara4N biosynthesis, UDP-Glc => UDP-L-Ara4FN => Und-P-alpha-L-Ara4N (M00761)
* UDP-Gal biosynthesis, Gal => UDP-Gal (M00554)
* UDP-GlcNAc biosynthesis, prokaryotes, Fru-6P => UDP-GlcNAc (M00909)
* UDP-MurNAc biosynthesis, Fru-6P => UDP-MurNAc (M00995)
* GDP-L-Fuc biosynthesis, GDP-Man => GDP-L-Fuc (M01016)
* UDP-ManNAcA biosynthesis, UDP-GlcNAc => UDP-ManNAcA (M01014)
* dTDP-D-Fuc4NAc biosynthesis, Glc-1P => dTDP-D-Fuc4NAc (M01025)
* GDP-Man biosynthesis, Fru-6P => GDP-Man (M01000)
